UMP biosynthesis III in Phocaeicola dorei DSM 17855
Subsystem of Generated by homology with MetaCyc database (JunGeng/Microbiota-D3), a genome-scale metabolic model of Phocaeicola dorei DSM 17855. It holds 5 reactions and 6 genes.

reaction | equation | compartment | EC | gene rule | PMID
dihydroorotase;dihydrooratase | (S)-dihydroorotate + H2O <=> N-carbamoyl-L-aspartate + H+ | system | 3.5.2.3 | carA [WP_007832318.1] or carB [WP_007832321.1] | -
aspartate carbamoyltransferase;aspartate transcarbamylase | carbamoyl phosphate + L-aspartate <=> N-carbamoyl-L-aspartate + H+ + phosphate | system | 2.1.3.2 | carB [WP_007830884.1] or carA [WP_007832318.1] or carB [WP_007832321.1] or pyrI [WP_007835323.1] | -
carbamoyl phosphate synthase;carbamoyl-phosphate synthetase;carbamoyl phosphate synthetase;glutamine-dependent carbamoyl-phosphate synthase;carbamoyl-phosphate synthase (glutamine-hydrolysing) | 2 ATP + L-glutamine + hydrogencarbonate + H2O => 2 ADP + carbamoyl phosphate + L-glutamate + 2 H+ + phosphate | system | 6.3.5.5 | carB [WP_007830884.1] or carA [WP_007832318.1] or carB [WP_007832321.1] | -
dihydroorotate dehydrogenase | (S)-dihydroorotate + NAD+ => NADH + orotate + H+ | system | 1.3.1.14 | GKD17_RS11635 [WP_007835378.1] or GKD17_RS11630 [WP_007835379.1] | -
orotate phosphoribosyltransferase | orotidine 5'-phosphate + diphosphate <=> orotate + 5-phospho-alpha-D-ribose 1-diphosphate | system | 2.4.2.10 | pyrE [WP_007839094.1] | -

Genes: carA, carB, pyrI, GKD17_RS11635, GKD17_RS11630, pyrE